Transport, nuclear in Homo sapiens
Subsystem of testcomputeFluxSplitsData (opencobra/cobratoolbox), a genome-scale metabolic model of Homo sapiens. It holds 15 reactions and 2 genes.

1. ATP Diffusion in Nucleus (ATPtn)
   ATP [cytosol] <=> ATP [nucleus]
   Evidence: PMID 8955160, 9676430

2. Transport of Cytidine-5'-Monophosphate-N-Acetyl-Beta-Neuraminate, Nuclear (CMPACNAtn)
   Cytidine-5'-Monophosphate-N-Acetyl-Beta-Neuraminate [nucleus] => Cytidine-5'-Monophosphate-N-Acetyl-Beta-Neuraminate [cytosol]

3. Transport of CTP (Diffusion), Nuclear (CTPtn)
   Cytidine-5'-Triphosphate [cytosol] <=> Cytidine-5'-Triphosphate [nucleus]

4. dCTP Diffusion in Nucleus (DCTPtn)
   Deoxycytidine-5?-Triphosphate [cytosol] <=> Deoxycytidine-5?-Triphosphate [nucleus]

5. H2O Transport, Nuclear (H2Otn)
   H2O [nucleus] <=> H2O [cytosol]
   Evidence: PMID 10574991

6. Inositol Hexakisphosphate Nuclear Transport (Diffusion) (MINOHPtn)
   Myo-Inositol Hexakisphosphate [cytosol] <=> Myo-Inositol Hexakisphosphate [nucleus]
   Evidence: PMID 12027805, 12223481, 2906139

7. Transport of NAD, Nuclear Through Pores (NADtn)
   NAD+ [nucleus] <=> NAD+ [cytosol]
   Evidence: PMID 19185523, 19185524, 7180843

8. Transport of Nicotinamide Ribotide, Nuclear through Pore (NMNtn)
   Nicotinamide Ribotide [cytosol] <=> Nicotinamide Ribotide [nucleus]

9. Phosphatidylinositol 4-Phosphate Nuclear Transport (Diffusion) (PAIL4P_HStn)
   1-Phosphatidyl-1D-Myo-Inositol 4-Phosphate [cytosol] <=> 1-Phosphatidyl-1D-Myo-Inositol 4-Phosphate [nucleus]
   Evidence: PMID 11160764, 2172735, 3001504
   Note: further oxidation of omega hydroxy LTB4 (leukotriene B4) stoichiometry inferrered - explicity primary literature refs not found NJ

10. Phosphate Transport, Nuclear (PItn)
   Orthophosphate [nucleus] <=> Orthophosphate [cytosol]
   Evidence: PMID 12728269

11. 5-Diphosphatidylinositol Pentakisphosphate Nuclear Transport (Diffusion) (PPMI12346Ptn)
   5-Diphosphoinositol Pentakisphosphate [cytosol] <=> 5-Diphosphoinositol Pentakisphosphate [nucleus]
   Evidence: PMID 10542310, 15533045

12. Transport Reaction (r1459)
   Diphosphate [cytosol] <=> Diphosphate [nucleus]
   Evidence: PMID 10395894, 10721716, 15489334, 8602861, 8661012

13. Transport of Gd1A (GD1Atn)
   N-Acetylneuraminosyl-D-Galactosyl-N-Acetyl-D-Galactosaminyl-(N-Acetylneuraminosyl)-D-Galactosyl-D-Glucosylceramide Dianion [cytosol] => N-Acetylneuraminosyl-D-Galactosyl-N-Acetyl-D-Galactosaminyl-(N-Acetylneuraminosyl)-D-Galactosyl-D-Glucosylceramide Dianion [nucleus]

14. HMR 1095 (HMR_1095)
   H+ [cytosol] <=> H+ [nucleus]

15. HMR 8476 (HMR_8476)
   Deoxycytidine [cytosol] <=> Deoxycytidine [nucleus]
   Genes: SLC29A1 or SLC29A2
   Evidence: PMID 12838422, 12006583, 14747464, 16595656, 17187757, 17279066, 7479738